One subsystem of 33025.13 (emmamglass/ProbioticsAndWomensHealth), a genome-scale metabolic model of Phascolarctobacterium faecium: 3 reactions and 5 genes.
The model file names no subsystems; reactions are grouped by the subsystem or pathway that their identifiers have in BiGG, VMH, KEGG or MetaCyc, so a group may be only a fragment of its pathway.
Identifiers like din:Selin_2041 are KEGG genes, often of other species, which seem to stand in for this genome's matching genes.

1. phenylacrylic acid decarboxylase, EC 4.1.1.-
   4-Coumarate + H+ -> 4-Vinylphenol + CO2  (cytosol)
   Genes: din:Selin_2041 or pfac:PFJ30894_00263 or pfac:PFJ30894_01606 or pfac:PFJ30894_02155

2. rxn02415, EC 4.1.1.-
   Caffeate + H+ -> 3,4-Dihydroxystyrene + CO2  (cytosol)
   Genes: din:Selin_2041 or pfac:PFJ30894_00263 or pfac:PFJ30894_01606 or pfac:PFJ30894_02155

3. Beta-D-Glucosyl-2-Coumarinate Glucohydrolase, EC 3.2.1.21
   beta-D-Glucosyl-2-coumarinate + H2O <-> beta-D-Glucose + 2-Coumarinate  (cytosol)
   Genes: noa:BKM31_32915

Genes: din:Selin_2041, pfac:PFJ30894_00263, pfac:PFJ30894_01606, pfac:PFJ30894_02155, noa:BKM31_32915

Subsystem: Phenylpropanoid biosynthesis